KBase model GCF_000875755.1: Pentose phosphate pathway
Organism: Mycoplasma yeatsii GM274B
6 reactions and 6 genes.
The model file names no subsystems; reactions are grouped by the subsystem or pathway that their identifiers have in BiGG, VMH, KEGG or MetaCyc, so a group may be only a fragment of its pathway.

1. 2-deoxy-D-ribose-5-phosphate acetaldehyde-lyase (D-glyceraldehyde-3-phosphate-forming) (rxn00784_c0), EC 4.1.2.4
   deoxyribose-5-phosphate <=> Acetaldehyde + Glyceraldehyde3-phosphate  (cytosol)
   Genes: MYE_RS03605

2. Sedoheptulose-7-phosphate:D-glyceraldehyde-3-phosphate glycolaldehyde transferase (rxn01200_c0), EC 2.2.1.1
   Glyceraldehyde3-phosphate + Sedoheptulose7-phosphate <=> ribose-5-phosphate + D-Xylulose5-phosphate  (cytosol)
   Genes: MYE_RS01190

3. D-ribose-5-phosphate aldose-ketose-isomerase (rxn00777_c0), EC 5.3.1.6
   ribose-5-phosphate <=> D-Ribulose5-phosphate  (cytosol)
   Genes: MYE_RS00655

4. D-Ribulose-5-phosphate 3-epimerase (rxn01116_c0), EC 5.1.3.1
   D-Ribulose5-phosphate <=> D-Xylulose5-phosphate  (cytosol)
   Genes: MYE_RS02745

5. ATP:D-ribose-5-phosphate diphosphotransferase (rxn00770_c0), EC 2.7.6.1
   ATP + ribose-5-phosphate <=> AMP + H+ + PRPP  (cytosol)
   Genes: MYE_RS00375

6. 6-Phospho-D-gluconate:NADP+ 2-oxidoreductase (decarboxylating) (rxn01115_c0), EC 1.1.1.351, 1.1.1.44
   NADP + 6-Phospho-D-gluconate => NADPH + CO2 + D-Ribulose5-phosphate  (cytosol)
   Genes: MYE_RS02560

Genes: MYE_RS00655, MYE_RS02745, MYE_RS03605, MYE_RS00375, MYE_RS02560, MYE_RS01190